One subsystem of I48 (AGStecher/OMM12-Resource), a genome-scale metabolic model of Bacteroides caecimuris: 33 reactions and 3 genes.

reaction | equation | compartment | EC | gene rule | PMID
Butanoate:CoA ligase (AMP-forming) | ATP + CoA + Butyrate -> H+ + AMP + PPi + Butyryl-CoA | cytosol | 6.2.1.2, 6.2.1.3 | QQR16101_1 or QQR16574_1 or QQR19030_1 | -
Palmitate:CoA ligase (AMP-forming) | ATP + CoA + Palmitate -> H+ + AMP + PPi + Palmitoyl-CoA | cytosol | 6.2.1.2, 6.2.1.3 | QQR16101_1 or QQR16574_1 or QQR19030_1 | -
FACOAL140(ISO) | ATP + CoA + fa1 -> AMP + PPi + fa1coa | cytosol | 6.2.1.2, 6.2.1.3 | QQR16101_1 or QQR16574_1 or QQR19030_1 | -
FACOAL150(anteiso) | ATP + CoA + fa4 -> AMP + PPi + fa4coa | cytosol | 6.2.1.2, 6.2.1.3 | QQR16101_1 or QQR16574_1 or QQR19030_1 | -
FACOAL150(ISO) | ATP + CoA + fa3 -> AMP + PPi + fa3coa | cytosol | 6.2.1.2, 6.2.1.3 | QQR16101_1 or QQR16574_1 or QQR19030_1 | -
FACOAL160(ISO) | ATP + CoA + fa6 -> AMP + PPi + fa6coa | cytosol | 6.2.1.2, 6.2.1.3 | QQR16101_1 or QQR16574_1 or QQR19030_1 | -
FACOAL170(anteiso) | ATP + CoA + fa12 -> AMP + PPi + fa12coa | cytosol | 6.2.1.2, 6.2.1.3 | QQR16101_1 or QQR16574_1 or QQR19030_1 | -
FACOAL170(ISO) | ATP + CoA + fa11 -> AMP + PPi + fa11coa | cytosol | 6.2.1.2, 6.2.1.3 | QQR16101_1 or QQR16574_1 or QQR19030_1 | -
acyl-coenzyme A ligase | ATP + CoA + Myristic acid -> H+ + AMP + PPi + Myristoyl-CoA | cytosol | 6.2.1.2, 6.2.1.3 | QQR16101_1 or QQR16574_1 or QQR19030_1 | -
fatty-acid-CoA ligase (decanoate transport via vectoral Co-A coupling) | ATP [cytosol] + CoA [cytosol] + H+ [extracellular space] + Decanoate [extracellular space] -> 2 H+ [cytosol] + AMP [cytosol] + PPi [cytosol] + Decanoyl-CoA [cytosol] | several | 6.2.1.2, 6.2.1.3 | QQR16101_1 or QQR16574_1 or QQR19030_1 | -
fatty-acid-CoA ligase (dodecanoate transport via vectoral Co-A coupling) | ATP [cytosol] + CoA [cytosol] + H+ [extracellular space] + ddca [extracellular space] -> 2 H+ [cytosol] + AMP [cytosol] + PPi [cytosol] + Lauroyl-CoA [cytosol] | several | 6.2.1.2, 6.2.1.3 | QQR16101_1 or QQR16574_1 or QQR19030_1 | -
fatty-acid-CoA ligase (tetradecanoate transport via vectoral Co-A coupling) | ATP [cytosol] + CoA [cytosol] + H+ [extracellular space] + Myristic acid [extracellular space] -> 2 H+ [cytosol] + AMP [cytosol] + PPi [cytosol] + Myristoyl-CoA [cytosol] | several | 6.2.1.2, 6.2.1.3 | QQR16101_1 or QQR16574_1 or QQR19030_1 | -
fatty-acid-CoA ligase (tetradecenoate transport via vectoral Co-A coupling) | ATP [cytosol] + CoA [cytosol] + H+ [extracellular space] + tetradecenoate [extracellular space] -> H+ [cytosol] + AMP [cytosol] + PPi [cytosol] + Tetradecenoyl-CoA [cytosol] | several | 6.2.1.2, 6.2.1.3 | QQR16101_1 or QQR16574_1 or QQR19030_1 | -
fatty-acid-CoA ligase (hexadecanoate transport via vectoral Co-A coupling) | ATP [cytosol] + CoA [cytosol] + H+ [extracellular space] + Palmitate [extracellular space] -> 2 H+ [cytosol] + AMP [cytosol] + PPi [cytosol] + Palmitoyl-CoA [cytosol] | several | 6.2.1.2, 6.2.1.3 | QQR16101_1 or QQR16574_1 or QQR19030_1 | -
fatty-acid-CoA ligase (hexadecenoate transport via vectoral Co-A coupling) | ATP [cytosol] + CoA [cytosol] + H+ [extracellular space] + hexadecenoate [extracellular space] -> H+ [cytosol] + AMP [cytosol] + PPi [cytosol] + Hexadecenoyl-CoA [cytosol] | several | 6.2.1.2, 6.2.1.3 | QQR16101_1 or QQR16574_1 or QQR19030_1 | -
fatty-acid-CoA ligase (octadecanoate transport via vectoral Co-A coupling) | ATP [cytosol] + CoA [cytosol] + H+ [extracellular space] + ocdca [extracellular space] -> 2 H+ [cytosol] + AMP [cytosol] + PPi [cytosol] + strcoa [cytosol] | several | 6.2.1.2, 6.2.1.3 | QQR16101_1 or QQR16574_1 or QQR19030_1 | -
fatty-acid-CoA ligase (octadecenoate transport via vectoral Co-A coupling) | ATP [cytosol] + CoA [cytosol] + H+ [extracellular space] + octadecenoate [extracellular space] -> H+ [cytosol] + AMP [cytosol] + PPi [cytosol] + Octadecenoyl-CoA [cytosol] | several | 6.2.1.2, 6.2.1.3 | QQR16101_1 or QQR16574_1 or QQR19030_1 | -
fatty-acid-CoA ligase (hexanoate transport via vectoral Co-A coupling) | ATP [cytosol] + CoA [cytosol] + H+ [extracellular space] + Hexanoate [extracellular space] -> 2 H+ [cytosol] + AMP [cytosol] + PPi [cytosol] + Hexanoyl-CoA [cytosol] | several | 6.2.1.2, 6.2.1.3 | QQR16101_1 or QQR16574_1 or QQR19030_1 | -
fatty-acid-CoA ligase (octanoate transport via vectoral Co-A coupling) | ATP [cytosol] + CoA [cytosol] + H+ [extracellular space] + octanoate [extracellular space] -> 2 H+ [cytosol] + AMP [cytosol] + PPi [cytosol] + Octanoyl-CoA [cytosol] | several | 6.2.1.2, 6.2.1.3 | QQR16101_1 or QQR16574_1 or QQR19030_1 | -
octanoyl-CoA ligase | ATP + CoA + octanoate -> H+ + AMP + PPi + Octanoyl-CoA | cytosol | 6.2.1.2, 6.2.1.3 | QQR16101_1 or QQR16574_1 or QQR19030_1 | -
fatty-acid--CoA ligase (octadecynoate) | ATP + CoA + octadecynoate -> AMP + PPi + Octadecynoyl-CoA | cytosol | 6.2.1.2, 6.2.1.3 | QQR16101_1 or QQR16574_1 or QQR19030_1 | -
acyl-coenzyme A ligase | ATP + CoA + ocdca -> H+ + AMP + PPi + strcoa | cytosol | 6.2.1.2, 6.2.1.3 | QQR16101_1 or QQR16574_1 or QQR19030_1 | -
acyl-coenzyme A ligase | ATP + CoA + ddca -> H+ + AMP + PPi + Lauroyl-CoA | cytosol | 6.2.1.2, 6.2.1.3 | QQR16101_1 or QQR16574_1 or QQR19030_1 | -
fatty-acid--CoA ligase (decanoate), peroxisomal | ATP + CoA + Decanoate -> H+ + AMP + PPi + Decanoyl-CoA | cytosol | 6.2.1.2, 6.2.1.3 | QQR16101_1 or QQR16574_1 or QQR19030_1 | -
fatty-acid--CoA ligase (Iso-C16:1) | ATP + CoA + Fatty acid (Iso-C16:1) <-> H+ + AMP + PPi + Iso-C16:1 CoA | cytosol | 6.2.1.2, 6.2.1.3 | QQR16101_1 or QQR16574_1 or QQR19030_1 | -
fatty-acid--CoA ligase (anteiso-C17:1) | ATP + CoA + Fatty acid (Anteiso-C17:1) <-> H+ + AMP + PPi + Anteiso-C17:1 CoA | cytosol | 6.2.1.2, 6.2.1.3 | QQR16101_1 or QQR16574_1 or QQR19030_1 | -
fatty-acid--CoA ligase (Iso-C17:1) | ATP + CoA + Fatty acid (Iso-C17:1) <-> H+ + AMP + PPi + Iso-C17:1 CoA | cytosol | 6.2.1.2, 6.2.1.3 | QQR16101_1 or QQR16574_1 or QQR19030_1 | -
fatty-acid--CoA ligase (Iso-C14:0) | ATP + CoA + fa1 -> AMP + PPi + Iso-C14:0 CoA | cytosol | 6.2.1.2, 6.2.1.3 | QQR16101_1 or QQR16574_1 or QQR19030_1 | -
fatty-acid--CoA ligase (anteiso-C15:0) | ATP + CoA + fa4 -> AMP + PPi + Anteiso-C15:0 CoA | cytosol | 6.2.1.2, 6.2.1.3 | QQR16101_1 or QQR16574_1 or QQR19030_1 | -
fatty-acid--CoA ligase (Iso-C15:0) | ATP + CoA + fa3 -> AMP + PPi + Iso-C15:0 CoA | cytosol | 6.2.1.2, 6.2.1.3 | QQR16101_1 or QQR16574_1 or QQR19030_1 | -
fatty-acid--CoA ligase (Iso-C16:0) | ATP + CoA + fa6 -> AMP + PPi + Iso-C16:0 CoA | cytosol | 6.2.1.2, 6.2.1.3 | QQR16101_1 or QQR16574_1 or QQR19030_1 | -
fatty-acid--CoA ligase (Iso-C17:0) | ATP + CoA + fa11 -> AMP + PPi + Iso-C17:0 CoA | cytosol | 6.2.1.2, 6.2.1.3 | QQR16101_1 or QQR16574_1 or QQR19030_1 | -
acyl coa transferase (c18:1(c9)) | ATP + CoA + Oleate -> H+ + AMP + PPi + cis-octadec-9-enoyl-coa | cytosol | 6.2.1.2, 6.2.1.3 | QQR16101_1 or QQR16574_1 or QQR19030_1 | -

Genes: QQR16101_1, QQR16574_1, QQR19030_1

Subsystem: gamma-linolenate biosynthesis II (animals)